Drug metabolism in Enterococcus faecalis R712
Subsystem of AGORA2 Enterococcus faecalis R712, a genome-scale metabolic model of Enterococcus faecalis R712, version 2.01. It holds 6 reactions and 8 genes.

- O2 + R788 (Fostamatinib) → CO2 + H+ + phosphate + R406 in the cytosol. Alkaline Phosphatase (Fostamatinib), encoded by 699186.3.85.peg.
- Chloramphenicol + H+ + NADPH ⇌ H2O + NADP+ + Nitrosochloramphenicol in the cytosol. Chloramphenicol Microbiota nitroreduction, encoded by 699186.3.581.peg.
- Clonazepam + 3 H+ + 3 NADPH ⇌ 7-Aminoclonazepam + 2 H2O + 3 NADP+ in the cytosol. Clonazepam Microbiota nitroreduction, encoded by 699186.3.581.peg.
- Gemcitabine + H2O + H+ → 2,2-Difluorodeoxyuridine + Ammonium in the cytosol. Cytidine Deaminase (Gemcitabine), encoded by 699186.3.2283.peg.
- 5-Fluorocytosine + H2O + H+ → 5-Fluorouracil + Ammonium in the cytosol. Cytosine Deaminase (5-Fluorocytosine), encoded by 699186.3.1876.peg or 699186.3.1886.peg or 699186.3.2068.peg or 699186.3.427.peg or 699186.3.428.peg.
- 3 H+ + 3 NADPH + Nitrazepam, Benzalin, Neozepam ⇌ 7-Amino Nitrozepam + 2 H2O + 3 NADP+ in the cytosol. Nitrazepam Microbiota nitroreduction, encoded by 699186.3.581.peg.

Genes: 699186.3.85.peg, 699186.3.581.peg, 699186.3.2283.peg, 699186.3.1876.peg, 699186.3.1886.peg, 699186.3.2068.peg, 699186.3.427.peg, 699186.3.428.peg